Cardiolipin Biosynthesis CL(22:5(4Z,7Z,10Z,13Z,16Z)/16:1(9Z)/22:5(4Z,7Z,10Z,13Z,16Z)/16:1(9Z)) (SMP0095316, PW096337)

Organism: Rattus norvegicus
Category: Metabolic

Description:
Cardiolipin (CL) is an important component of the inner mitochondrial membrane where it constitutes about 20% of the total lipid composition. It is essential for the optimal function of numerous enzymes that are involved in mitochondrial energy metabolism (Wikipedia). Cardiolipin biosynthesis occurs mainly in the mitochondria, but there also exists an alternative synthesis route for CDP-diacylglycerol that takes place in the endoplasmic reticulum. This second route may supplement this pathway. All membrane-localized enzymes are coloured dark green in the image. First, dihydroxyacetone phosphate (or glycerone phosphate) from glycolysis is used by the cytosolic enzyme glycerol-3-phosphate dehydrogenase [NAD(+)] to synthesize sn-glycerol 3-phosphate. Second, the mitochondrial outer membrane enzyme glycerol-3-phosphate acyltransferase esterifies an acyl-group to the sn-1 position of sn-glycerol 3-phosphate to form 1-acyl-sn-glycerol 3-phosphate (lysophosphatidic acid or LPA). Third, the enzyme 1-acyl-sn-glycerol-3-phosphate acyltransferase converts LPA into phosphatidic acid (PA or 1,2-diacyl-sn-glycerol 3-phosphate) by esterifying an acyl-group to the sn-2 position of the glycerol backbone. PA is then transferred to the inner mitochondrial membrane to continue cardiolipin synthesis. Fourth, magnesium-dependent phosphatidate cytidylyltransferase catalyzes the conversion of PA into CDP-diacylglycerol. Fifth, CDP-diacylglycerol--glycerol-3-phosphate 3-phosphatidyltransferase synthesizes phosphatidylglycerophosphate (PGP). Sixth, phosphatidylglycerophosphatase and protein-tyrosine phosphatase dephosphorylates PGP to form phosphatidylglycerol (PG). Last, cardiolipin synthase catalyzes the synthesis of cardiolipin by transferring a phosphatidyl group from a second CDP-diacylglycerol to PG. It requires a divalent metal cation cofactor.

Proteins:
Phosphatidate cytidylyltransferase (Cds2, G3V8W2); Phosphatidylglycerophosphatase and protein-tyrosine phosphatase 1 (Ptpmt1, G3V7B6); CDP-diacylglycerol--glycerol-3-phosphate 3-phosphatidyltransferase (Pgs1, D4A5W8); Cardiolipin synthase (CMP-forming) (Crls1, Q5U2V5); Glycerol-3-phosphate dehydrogenase [NAD(+)] (Gpd1l, D3ZAP9); Glycerol-3-phosphate acyltransferase 2, mitochondrial (Gpat2, D3ZI76); 1-acylglycerol-3-phosphate O-acyltransferase 1

Metabolites:
CDP-DG(22:5(4Z,7Z,10Z,13Z,16Z)/16:1(9Z)); CL(22:5(4Z,7Z,10Z,13Z,16Z)/16:1(9Z)/22:5(4Z,7Z,10Z,13Z,16Z)/16:1(9Z)); Coenzyme A; Cytidine monophosphate; Cytidine triphosphate; Dihydroxyacetone phosphate; Glycerol 3-phosphate; Hydrogen Ion; LPA(22:5(4Z,7Z,10Z,13Z,16Z)/0:0); NAD; NADH; Osbondoyl-CoA; PA(22:5(4Z,7Z,10Z,13Z,16Z)/16:1(9Z)); PG(22:5(4Z,7Z,10Z,13Z,16Z)/16:1(9Z)); PGP(22:5(4Z,7Z,10Z,13Z,16Z)/16:1(9Z)); Palmitoleyl-CoA; Phosphate; Pyrophosphate; Water

Reactions and transport:
1. NADH + Dihydroxyacetone phosphate + Hydrogen Ion => NAD + Glycerol 3-phosphate; catalyst: Glycerol-3-phosphate dehydrogenase [NAD(+)], cytoplasmic (Gpd1l)
2. Osbondoyl-CoA + Glycerol 3-phosphate => Coenzyme A + LPA(22:5(4Z,7Z,10Z,13Z,16Z)/0:0); catalyst: Glycerol-3-phosphate acyltransferase 2, mitochondrial (Gpat2)
3. LPA(22:5(4Z,7Z,10Z,13Z,16Z)/0:0) + Palmitoleyl-CoA => Coenzyme A + PA(22:5(4Z,7Z,10Z,13Z,16Z)/16:1(9Z)); catalyst: 1-acylglycerol-3-phosphate O-acyltransferase 1
4. Transport: PA(22:5(4Z,7Z,10Z,13Z,16Z)/16:1(9Z)) [Mitochondrial Outer Membrane] => PA(22:5(4Z,7Z,10Z,13Z,16Z)/16:1(9Z)) [Mitochondrial Inner Membrane]
5. Cytidine triphosphate + PA(22:5(4Z,7Z,10Z,13Z,16Z)/16:1(9Z)) => CDP-DG(22:5(4Z,7Z,10Z,13Z,16Z)/16:1(9Z)) + Pyrophosphate; catalyst: Phosphatidate cytidylyltransferase (Cds2); EC 2.7.7.41
6. CDP-DG(22:5(4Z,7Z,10Z,13Z,16Z)/16:1(9Z)) + Glycerol 3-phosphate => Cytidine monophosphate + PGP(22:5(4Z,7Z,10Z,13Z,16Z)/16:1(9Z)); catalyst: CDP-diacylglycerol--glycerol-3-phosphate 3-phosphatidyltransferase (Pgs1); EC 2.7.8.5
7. Water + PGP(22:5(4Z,7Z,10Z,13Z,16Z)/16:1(9Z)) => PG(22:5(4Z,7Z,10Z,13Z,16Z)/16:1(9Z)) + Phosphate; catalyst: Phosphatidylglycerophosphatase and protein-tyrosine phosphatase 1 (Ptpmt1)
8. CDP-DG(22:5(4Z,7Z,10Z,13Z,16Z)/16:1(9Z)) + PG(22:5(4Z,7Z,10Z,13Z,16Z)/16:1(9Z)) => Cytidine monophosphate + CL(22:5(4Z,7Z,10Z,13Z,16Z)/16:1(9Z)/22:5(4Z,7Z,10Z,13Z,16Z)/16:1(9Z)); catalyst: Cardiolipin synthase (CMP-forming) (Crls1)

Linked pathways:
Glycolysis via Dihydroxyacetone phosphate